Glycerolipid metabolism in an organism or community that the file does not name
Subsystem of NausubeliERTm6 (maureencarey/paradigm), a genome-scale metabolic model of an organism or community that the file does not name. It holds 87 reactions and 5 genes.
The model file names no subsystems; reactions are grouped by the subsystem or pathway that their identifiers have in BiGG, VMH, KEGG or MetaCyc, so a group may be only a fragment of its pathway.

1. Glycerol dehydrogenase  NADP dependent, EC 1.1.1.156
   Glycerol + NADP+ -> Dihydroxyacetone + H+ + NADPH  (cytoplasm)
   Genes: NESG_00071-t26_1-p1

2. Long-chain acyl-CoA synthetase (18:1(11Z))
   ATP + CoA + Octadecenoate (n-C18:1) -> AMP + (11Z)-octadecenoyl-coa + Diphosphate  (cytoplasm)
   Genes: NESG_01649-t26_1-p1

3. 1-octadec-11-enoyl-sn-glycerol 3-phosphate O-acyltransferase ((11Z)-C18:1) (CoA substrate)
   1-octadec-11-enoyl-sn-glycerol 3-phosphate + (11Z)-octadecenoyl-coa -> CoA + 1-(11Z)-octadecenoyl,2-(11Z)-octadecenoyl-sn-glycerol 3-phosphate  (cytoplasm)
   Genes: NESG_00868-t26_1-p1

4. Phospholipid: diacylglycerol acyltransferase (18:1(11Z))
   1,2-Diacyl-sn-glycerol (1,2-di-(9Z)-octadecenoyl, 18:1(9Z)/18:1(9Z)) + 1-(11Z)-octadecenoyl,2-(11Z)-octadecenoyl-sn-glycerol 3-phosphate -> 1-octadec-11-enoyl-sn-glycerol 3-phosphate + Triacylglycerol (18:1(9Z)/18:1(9Z)/18:1(11Z))  (cytoplasm)
   Genes: NESG_01442-t26_1-p1

5. 1-octadec-11-enoyl-sn-glycerol 3-phosphate O-acyltransferase (n-C16:0) (CoA substrate)
   1-octadec-11-enoyl-sn-glycerol 3-phosphate + Palmitoyl-CoA (n-C16:0CoA) -> CoA + 1-(11Z)-octadecenoyl,2-hexadecanoyl-sn-glycerol 3-phosphate  (cytoplasm)
   Genes: NESG_00868-t26_1-p1

6. Phospholipid: diacylglycerol acyltransferase (16:0)
   1,2-Diacyl-sn-glycerol (1-hexadecanoyl,2-(9Z)-octadecenoyl, 16:0/18:1(9Z)) + 1-(11Z)-octadecenoyl,2-hexadecanoyl-sn-glycerol 3-phosphate -> 1-octadec-11-enoyl-sn-glycerol 3-phosphate + Triacylglycerol (16:0/18:1(9Z)/16:0)  (cytoplasm)
   Genes: NESG_01442-t26_1-p1

7. 1-octadec-11-enoyl-sn-glycerol 3-phosphate O-acyltransferase ((9Z)-C18:1) (CoA substrate)
   1-octadec-11-enoyl-sn-glycerol 3-phosphate + (9Z)-octadecenoyl-coa -> CoA + 1-(11Z)-octadecenoyl,2-(9Z)-octadecenoyl-sn-glycerol 3-phosphate  (cytoplasm)
   Genes: NESG_00868-t26_1-p1

8. Phospholipid: diacylglycerol acyltransferase (18:1(9Z))
   1,2-Diacyl-sn-glycerol (1-hexadecanoyl,2-(9Z)-octadecenoyl, 16:0/18:1(9Z)) + 1-(11Z)-octadecenoyl,2-(9Z)-octadecenoyl-sn-glycerol 3-phosphate -> 1-octadec-11-enoyl-sn-glycerol 3-phosphate + Triacylglycerol (16:0/18:1(9Z)/18:1(9Z))  (cytoplasm)
   Genes: NESG_01442-t26_1-p1

9. 1-octadec-11-enoyl-sn-glycerol 3-phosphate O-acyltransferase ((9Z)-C18:1) (ACP substrate)
   1-octadec-11-enoyl-sn-glycerol 3-phosphate + Cis-octadec-9-enoyl-[acyl-carrier protein] ((9Z)-n-C18:1) -> Acyl carrier protein + 1-(11Z)-octadecenoyl,2-(9Z)-octadecenoyl-sn-glycerol 3-phosphate  (cytoplasm)
   Genes: NESG_00868-t26_1-p1

10. Phospholipid: diacylglycerol acyltransferase (18:1(9Z))
   1,2-Diacyl-sn-glycerol (1-octadecanoyl,2-(9Z)-octadecenoyl, 18:0/18:1(9Z)) + 1-(11Z)-octadecenoyl,2-(9Z)-octadecenoyl-sn-glycerol 3-phosphate -> 1-octadec-11-enoyl-sn-glycerol 3-phosphate + Triacylglycerol (18:0/18:1(9Z)/18:1(9Z))  (cytoplasm)
   Genes: NESG_01442-t26_1-p1

11. 1-octadec-11-enoyl-sn-glycerol 3-phosphate O-acyltransferase (n-C16:0) (ACP substrate)
   1-octadec-11-enoyl-sn-glycerol 3-phosphate + Palmitoyl-ACP (n-C16:0ACP) -> Acyl carrier protein + 1-(11Z)-octadecenoyl,2-hexadecanoyl-sn-glycerol 3-phosphate  (cytoplasm)
   Genes: NESG_00868-t26_1-p1

12. Phospholipid: diacylglycerol acyltransferase (16:0)
   1,2-Diacyl-sn-glycerol (1-(11Z)-octadecenoyl,2-(9Z)-octadecenoyl, 18:1(11Z)/18:1(9Z)) + 1-(11Z)-octadecenoyl,2-hexadecanoyl-sn-glycerol 3-phosphate -> 1-octadec-11-enoyl-sn-glycerol 3-phosphate + Triacylglycerol (18:1(11Z)/18:1(9Z)/16:0)  (cytoplasm)
   Genes: NESG_01442-t26_1-p1

13. Phospholipid: diacylglycerol acyltransferase (16:0)
   1,2-Diacyl-sn-glycerol (1-(9Z)-octadecenoyl,2-(11Z)-octadecenoyl, 18:1(9Z)/18:1(11Z)) + 1-(11Z)-octadecenoyl,2-hexadecanoyl-sn-glycerol 3-phosphate -> 1-octadec-11-enoyl-sn-glycerol 3-phosphate + Triacylglycerol (18:1(9Z)/18:1(11Z)/16:0)  (cytoplasm)
   Genes: NESG_01442-t26_1-p1

14. Phospholipid: diacylglycerol acyltransferase (16:0)
   1,2-Diacyl-sn-glycerol (1-hexadecanoyl,2-(11Z)-octadecenoyl, 16:0/18:1(11Z)) + 1-(11Z)-octadecenoyl,2-hexadecanoyl-sn-glycerol 3-phosphate -> 1-octadec-11-enoyl-sn-glycerol 3-phosphate + Triacylglycerol (16:0/18:1(11Z)/16:0)  (cytoplasm)
   Genes: NESG_01442-t26_1-p1

15. Phospholipid: diacylglycerol acyltransferase (16:0)
   1,2-Diacyl-sn-glycerol (1,2-di-(11Z)-octadecenoyl, 18:1(11Z)/18:1(11Z)) + 1-(11Z)-octadecenoyl,2-hexadecanoyl-sn-glycerol 3-phosphate -> 1-octadec-11-enoyl-sn-glycerol 3-phosphate + Triacylglycerol (18:1(11Z)/18:1(11Z)/16:0)  (cytoplasm)
   Genes: NESG_01442-t26_1-p1

16. Phospholipid: diacylglycerol acyltransferase (16:0)
   1,2-Diacyl-sn-glycerol (1,2-di-(9Z)-octadecenoyl, 18:1(9Z)/18:1(9Z)) + 1-(11Z)-octadecenoyl,2-hexadecanoyl-sn-glycerol 3-phosphate -> 1-octadec-11-enoyl-sn-glycerol 3-phosphate + Triacylglycerol (18:1(9Z)/18:1(9Z)/16:0)  (cytoplasm)
   Genes: NESG_01442-t26_1-p1

17. Phospholipid: diacylglycerol acyltransferase (16:0)
   1,2-Diacyl-sn-glycerol (1-octadecanoyl,2-(9Z)-octadecenoyl, 18:0/18:1(9Z)) + 1-(11Z)-octadecenoyl,2-hexadecanoyl-sn-glycerol 3-phosphate -> 1-octadec-11-enoyl-sn-glycerol 3-phosphate + Triacylglycerol (18:0/18:1(9Z)/16:0)  (cytoplasm)
   Genes: NESG_01442-t26_1-p1

18. Phospholipid: diacylglycerol acyltransferase (18:1(9Z))
   1,2-Diacyl-sn-glycerol (1-(11Z)-octadecenoyl,2-(9Z)-octadecenoyl, 18:1(11Z)/18:1(9Z)) + 1-(11Z)-octadecenoyl,2-(9Z)-octadecenoyl-sn-glycerol 3-phosphate -> 1-octadec-11-enoyl-sn-glycerol 3-phosphate + Triacylglycerol (18:1(11Z)/18:1(9Z)/18:1(9Z))  (cytoplasm)
   Genes: NESG_01442-t26_1-p1

19. Phospholipid: diacylglycerol acyltransferase (18:1(9Z))
   1,2-Diacyl-sn-glycerol (1,2-di-(9Z)-octadecenoyl, 18:1(9Z)/18:1(9Z)) + 1-(11Z)-octadecenoyl,2-(9Z)-octadecenoyl-sn-glycerol 3-phosphate -> 1-octadec-11-enoyl-sn-glycerol 3-phosphate + Triacylglycerol (18:1(9Z)/18:1(9Z)/18:1(9Z))  (cytoplasm)
   Genes: NESG_01442-t26_1-p1

20. Phospholipid: diacylglycerol acyltransferase (18:1(9Z))
   1,2-Diacyl-sn-glycerol (1-hexadecanoyl,2-(11Z)-octadecenoyl, 16:0/18:1(11Z)) + 1-(11Z)-octadecenoyl,2-(9Z)-octadecenoyl-sn-glycerol 3-phosphate -> 1-octadec-11-enoyl-sn-glycerol 3-phosphate + Triacylglycerol (16:0/18:1(11Z)/18:1(9Z))  (cytoplasm)
   Genes: NESG_01442-t26_1-p1

21. Phospholipid: diacylglycerol acyltransferase (18:1(9Z))
   1,2-Diacyl-sn-glycerol (1,2-di-(11Z)-octadecenoyl, 18:1(11Z)/18:1(11Z)) + 1-(11Z)-octadecenoyl,2-(9Z)-octadecenoyl-sn-glycerol 3-phosphate -> 1-octadec-11-enoyl-sn-glycerol 3-phosphate + Triacylglycerol (18:1(11Z)/18:1(11Z)/18:1(9Z))  (cytoplasm)
   Genes: NESG_01442-t26_1-p1

22. Phospholipid: diacylglycerol acyltransferase (18:1(9Z))
   1,2-Diacyl-sn-glycerol (1-(9Z)-octadecenoyl,2-(11Z)-octadecenoyl, 18:1(9Z)/18:1(11Z)) + 1-(11Z)-octadecenoyl,2-(9Z)-octadecenoyl-sn-glycerol 3-phosphate -> 1-octadec-11-enoyl-sn-glycerol 3-phosphate + Triacylglycerol (18:1(9Z)/18:1(11Z)/18:1(9Z))  (cytoplasm)
   Genes: NESG_01442-t26_1-p1

23. Phospholipid: diacylglycerol acyltransferase (18:1(11Z))
   1,2-Diacyl-sn-glycerol (1-hexadecanoyl,2-(9Z)-octadecenoyl, 16:0/18:1(9Z)) + 1-(11Z)-octadecenoyl,2-(11Z)-octadecenoyl-sn-glycerol 3-phosphate -> 1-octadec-11-enoyl-sn-glycerol 3-phosphate + Triacylglycerol (16:0/18:1(9Z)/18:1(11Z))  (cytoplasm)
   Genes: NESG_01442-t26_1-p1

24. Phospholipid: diacylglycerol acyltransferase (18:1(11Z))
   1,2-Diacyl-sn-glycerol (1,2-di-(11Z)-octadecenoyl, 18:1(11Z)/18:1(11Z)) + 1-(11Z)-octadecenoyl,2-(11Z)-octadecenoyl-sn-glycerol 3-phosphate -> 1-octadec-11-enoyl-sn-glycerol 3-phosphate + Triacylglycerol (18:1(11Z)/18:1(11Z)/18:1(11Z))  (cytoplasm)
   Genes: NESG_01442-t26_1-p1

25. Phospholipid: diacylglycerol acyltransferase (18:1(11Z))
   1,2-Diacyl-sn-glycerol (1-hexadecanoyl,2-(11Z)-octadecenoyl, 16:0/18:1(11Z)) + 1-(11Z)-octadecenoyl,2-(11Z)-octadecenoyl-sn-glycerol 3-phosphate -> 1-octadec-11-enoyl-sn-glycerol 3-phosphate + Triacylglycerol (16:0/18:1(11Z)/18:1(11Z))  (cytoplasm)
   Genes: NESG_01442-t26_1-p1

26. Phospholipid: diacylglycerol acyltransferase (18:1(11Z))
   1,2-Diacyl-sn-glycerol (1-(11Z)-octadecenoyl,2-(9Z)-octadecenoyl, 18:1(11Z)/18:1(9Z)) + 1-(11Z)-octadecenoyl,2-(11Z)-octadecenoyl-sn-glycerol 3-phosphate -> 1-octadec-11-enoyl-sn-glycerol 3-phosphate + Triacylglycerol (18:1(11Z)/18:1(9Z)/18:1(11Z))  (cytoplasm)
   Genes: NESG_01442-t26_1-p1

27. Phospholipid: diacylglycerol acyltransferase (18:1(11Z))
   1,2-Diacyl-sn-glycerol (1-octadecanoyl,2-(9Z)-octadecenoyl, 18:0/18:1(9Z)) + 1-(11Z)-octadecenoyl,2-(11Z)-octadecenoyl-sn-glycerol 3-phosphate -> 1-octadec-11-enoyl-sn-glycerol 3-phosphate + Triacylglycerol (18:0/18:1(9Z)/18:1(11Z))  (cytoplasm)
   Genes: NESG_01442-t26_1-p1

28. Phospholipid: diacylglycerol acyltransferase (18:1(11Z))
   1,2-Diacyl-sn-glycerol (1-(9Z)-octadecenoyl,2-(11Z)-octadecenoyl, 18:1(9Z)/18:1(11Z)) + 1-(11Z)-octadecenoyl,2-(11Z)-octadecenoyl-sn-glycerol 3-phosphate -> 1-octadec-11-enoyl-sn-glycerol 3-phosphate + Triacylglycerol (18:1(9Z)/18:1(11Z)/18:1(11Z))  (cytoplasm)
   Genes: NESG_01442-t26_1-p1

29. 1-octadec-9-enoyl-sn-glycerol 3-phosphateO-acyltransferase ((11Z)-C18:1) (CoA substrate)
   1-octadec-9-enoyl-sn-glycerol 3-phosphate + (11Z)-octadecenoyl-coa -> CoA + 1-(9Z)-octadecenoyl,2-(11Z)-octadecenoyl-sn-glycerol 3-phosphate  (cytoplasm)
   Genes: NESG_00868-t26_1-p1

30. Phospholipid: diacylglycerol acyltransferase (18:1(11Z))
   1,2-Diacyl-sn-glycerol (1,2-di-(9Z)-octadecenoyl, 18:1(9Z)/18:1(9Z)) + 1-(9Z)-octadecenoyl,2-(11Z)-octadecenoyl-sn-glycerol 3-phosphate -> 1-octadec-9-enoyl-sn-glycerol 3-phosphate + Triacylglycerol (18:1(9Z)/18:1(9Z)/18:1(11Z))  (cytoplasm)
   Genes: NESG_01442-t26_1-p1

31. 1-octadec-9-enoyl-sn-glycerol 3-phosphateO-acyltransferase (n-C16:0) (CoA substrate)
   1-octadec-9-enoyl-sn-glycerol 3-phosphate + Palmitoyl-CoA (n-C16:0CoA) -> CoA + 1-(9Z)-octadecenoyl,2-hexadecanoyl-sn-glycerol 3-phosphate  (cytoplasm)
   Genes: NESG_00868-t26_1-p1

32. Phospholipid: diacylglycerol acyltransferase (16:0)
   1,2-Diacyl-sn-glycerol (1-(11Z)-octadecenoyl,2-(9Z)-octadecenoyl, 18:1(11Z)/18:1(9Z)) + 1-(9Z)-octadecenoyl,2-hexadecanoyl-sn-glycerol 3-phosphate -> 1-octadec-9-enoyl-sn-glycerol 3-phosphate + Triacylglycerol (18:1(11Z)/18:1(9Z)/16:0)  (cytoplasm)
   Genes: NESG_01442-t26_1-p1

33. 1-octadec-9-enoyl-sn-glycerol 3-phosphateO-acyltransferase ((9Z)-C18:1) (CoA substrate)
   1-octadec-9-enoyl-sn-glycerol 3-phosphate + (9Z)-octadecenoyl-coa -> CoA + 1,2-di-(9Z)-octadecenoyl-sn-glycerol 3-phosphate  (cytoplasm)
   Genes: NESG_00868-t26_1-p1

34. Phospholipid: diacylglycerol acyltransferase (18:1(9Z))
   1,2-Diacyl-sn-glycerol (1-hexadecanoyl,2-(11Z)-octadecenoyl, 16:0/18:1(11Z)) + 1,2-di-(9Z)-octadecenoyl-sn-glycerol 3-phosphate -> 1-octadec-9-enoyl-sn-glycerol 3-phosphate + Triacylglycerol (16:0/18:1(11Z)/18:1(9Z))  (cytoplasm)
   Genes: NESG_01442-t26_1-p1

35. 1-octadec-9-enoyl-sn-glycerol 3-phosphateO-acyltransferase ((11Z)-C18:1) (ACP substrate)
   1-octadec-9-enoyl-sn-glycerol 3-phosphate + Cis-octadec-11-enoyl-[acyl-carrier protein] (n-C18:1) -> Acyl carrier protein + 1-(9Z)-octadecenoyl,2-(11Z)-octadecenoyl-sn-glycerol 3-phosphate  (cytoplasm)
   Genes: NESG_00868-t26_1-p1

36. Phospholipid: diacylglycerol acyltransferase (18:1(11Z))
   1,2-Diacyl-sn-glycerol (1-hexadecanoyl,2-(9Z)-octadecenoyl, 16:0/18:1(9Z)) + 1-(9Z)-octadecenoyl,2-(11Z)-octadecenoyl-sn-glycerol 3-phosphate -> 1-octadec-9-enoyl-sn-glycerol 3-phosphate + Triacylglycerol (16:0/18:1(9Z)/18:1(11Z))  (cytoplasm)
   Genes: NESG_01442-t26_1-p1

37. 1-octadec-9-enoyl-sn-glycerol 3-phosphateO-acyltransferase ((9Z)-C18:1) (ACP substrate)
   1-octadec-9-enoyl-sn-glycerol 3-phosphate + Cis-octadec-9-enoyl-[acyl-carrier protein] ((9Z)-n-C18:1) -> Acyl carrier protein + 1,2-di-(9Z)-octadecenoyl-sn-glycerol 3-phosphate  (cytoplasm)
   Genes: NESG_00868-t26_1-p1

38. Phospholipid: diacylglycerol acyltransferase (18:1(9Z))
   1,2-Diacyl-sn-glycerol (1-hexadecanoyl,2-(9Z)-octadecenoyl, 16:0/18:1(9Z)) + 1,2-di-(9Z)-octadecenoyl-sn-glycerol 3-phosphate -> 1-octadec-9-enoyl-sn-glycerol 3-phosphate + Triacylglycerol (16:0/18:1(9Z)/18:1(9Z))  (cytoplasm)
   Genes: NESG_01442-t26_1-p1

39. Phospholipid: diacylglycerol acyltransferase (18:1(9Z))
   1,2-Diacyl-sn-glycerol (1-(9Z)-octadecenoyl,2-(11Z)-octadecenoyl, 18:1(9Z)/18:1(11Z)) + 1,2-di-(9Z)-octadecenoyl-sn-glycerol 3-phosphate -> 1-octadec-9-enoyl-sn-glycerol 3-phosphate + Triacylglycerol (18:1(9Z)/18:1(11Z)/18:1(9Z))  (cytoplasm)
   Genes: NESG_01442-t26_1-p1

40. Phospholipid: diacylglycerol acyltransferase (18:1(9Z))
   1,2-Diacyl-sn-glycerol (1,2-di-(11Z)-octadecenoyl, 18:1(11Z)/18:1(11Z)) + 1,2-di-(9Z)-octadecenoyl-sn-glycerol 3-phosphate -> 1-octadec-9-enoyl-sn-glycerol 3-phosphate + Triacylglycerol (18:1(11Z)/18:1(11Z)/18:1(9Z))  (cytoplasm)
   Genes: NESG_01442-t26_1-p1

41. Phospholipid: diacylglycerol acyltransferase (18:1(9Z))
   1,2-Diacyl-sn-glycerol (1-(11Z)-octadecenoyl,2-(9Z)-octadecenoyl, 18:1(11Z)/18:1(9Z)) + 1,2-di-(9Z)-octadecenoyl-sn-glycerol 3-phosphate -> 1-octadec-9-enoyl-sn-glycerol 3-phosphate + Triacylglycerol (18:1(11Z)/18:1(9Z)/18:1(9Z))  (cytoplasm)
   Genes: NESG_01442-t26_1-p1

42. Phospholipid: diacylglycerol acyltransferase (18:1(9Z))
   1,2-Diacyl-sn-glycerol (1,2-di-(9Z)-octadecenoyl, 18:1(9Z)/18:1(9Z)) + 1,2-di-(9Z)-octadecenoyl-sn-glycerol 3-phosphate -> 1-octadec-9-enoyl-sn-glycerol 3-phosphate + Triacylglycerol (18:1(9Z)/18:1(9Z)/18:1(9Z))  (cytoplasm)
   Genes: NESG_01442-t26_1-p1

43. Phospholipid: diacylglycerol acyltransferase (18:1(9Z))
   1,2-Diacyl-sn-glycerol (1-octadecanoyl,2-(9Z)-octadecenoyl, 18:0/18:1(9Z)) + 1,2-di-(9Z)-octadecenoyl-sn-glycerol 3-phosphate -> 1-octadec-9-enoyl-sn-glycerol 3-phosphate + Triacylglycerol (18:0/18:1(9Z)/18:1(9Z))  (cytoplasm)
   Genes: NESG_01442-t26_1-p1

44. Phospholipid: diacylglycerol acyltransferase (18:1(11Z))
   1,2-Diacyl-sn-glycerol (1-(11Z)-octadecenoyl,2-(9Z)-octadecenoyl, 18:1(11Z)/18:1(9Z)) + 1-(9Z)-octadecenoyl,2-(11Z)-octadecenoyl-sn-glycerol 3-phosphate -> 1-octadec-9-enoyl-sn-glycerol 3-phosphate + Triacylglycerol (18:1(11Z)/18:1(9Z)/18:1(11Z))  (cytoplasm)
   Genes: NESG_01442-t26_1-p1

45. Phospholipid: diacylglycerol acyltransferase (18:1(11Z))
   1,2-Diacyl-sn-glycerol (1-(9Z)-octadecenoyl,2-(11Z)-octadecenoyl, 18:1(9Z)/18:1(11Z)) + 1-(9Z)-octadecenoyl,2-(11Z)-octadecenoyl-sn-glycerol 3-phosphate -> 1-octadec-9-enoyl-sn-glycerol 3-phosphate + Triacylglycerol (18:1(9Z)/18:1(11Z)/18:1(11Z))  (cytoplasm)
   Genes: NESG_01442-t26_1-p1

46. Phospholipid: diacylglycerol acyltransferase (18:1(11Z))
   1,2-Diacyl-sn-glycerol (1-hexadecanoyl,2-(11Z)-octadecenoyl, 16:0/18:1(11Z)) + 1-(9Z)-octadecenoyl,2-(11Z)-octadecenoyl-sn-glycerol 3-phosphate -> 1-octadec-9-enoyl-sn-glycerol 3-phosphate + Triacylglycerol (16:0/18:1(11Z)/18:1(11Z))  (cytoplasm)
   Genes: NESG_01442-t26_1-p1

47. Phospholipid: diacylglycerol acyltransferase (18:1(11Z))
   1,2-Diacyl-sn-glycerol (1-octadecanoyl,2-(9Z)-octadecenoyl, 18:0/18:1(9Z)) + 1-(9Z)-octadecenoyl,2-(11Z)-octadecenoyl-sn-glycerol 3-phosphate -> 1-octadec-9-enoyl-sn-glycerol 3-phosphate + Triacylglycerol (18:0/18:1(9Z)/18:1(11Z))  (cytoplasm)
   Genes: NESG_01442-t26_1-p1

48. Phospholipid: diacylglycerol acyltransferase (18:1(11Z))
   1,2-Diacyl-sn-glycerol (1,2-di-(11Z)-octadecenoyl, 18:1(11Z)/18:1(11Z)) + 1-(9Z)-octadecenoyl,2-(11Z)-octadecenoyl-sn-glycerol 3-phosphate -> 1-octadec-9-enoyl-sn-glycerol 3-phosphate + Triacylglycerol (18:1(11Z)/18:1(11Z)/18:1(11Z))  (cytoplasm)
   Genes: NESG_01442-t26_1-p1

49. Phospholipid: diacylglycerol acyltransferase (16:0)
   1,2-Diacyl-sn-glycerol (1-hexadecanoyl,2-(11Z)-octadecenoyl, 16:0/18:1(11Z)) + 1-(9Z)-octadecenoyl,2-hexadecanoyl-sn-glycerol 3-phosphate -> 1-octadec-9-enoyl-sn-glycerol 3-phosphate + Triacylglycerol (16:0/18:1(11Z)/16:0)  (cytoplasm)
   Genes: NESG_01442-t26_1-p1

50. Phospholipid: diacylglycerol acyltransferase (16:0)
   1,2-Diacyl-sn-glycerol (1-(9Z)-octadecenoyl,2-(11Z)-octadecenoyl, 18:1(9Z)/18:1(11Z)) + 1-(9Z)-octadecenoyl,2-hexadecanoyl-sn-glycerol 3-phosphate -> 1-octadec-9-enoyl-sn-glycerol 3-phosphate + Triacylglycerol (18:1(9Z)/18:1(11Z)/16:0)  (cytoplasm)
   Genes: NESG_01442-t26_1-p1

51. Phospholipid: diacylglycerol acyltransferase (16:0)
   1,2-Diacyl-sn-glycerol (1-hexadecanoyl,2-(9Z)-octadecenoyl, 16:0/18:1(9Z)) + 1-(9Z)-octadecenoyl,2-hexadecanoyl-sn-glycerol 3-phosphate -> 1-octadec-9-enoyl-sn-glycerol 3-phosphate + Triacylglycerol (16:0/18:1(9Z)/16:0)  (cytoplasm)
   Genes: NESG_01442-t26_1-p1

52. Phospholipid: diacylglycerol acyltransferase (16:0)
   1,2-Diacyl-sn-glycerol (1-octadecanoyl,2-(9Z)-octadecenoyl, 18:0/18:1(9Z)) + 1-(9Z)-octadecenoyl,2-hexadecanoyl-sn-glycerol 3-phosphate -> 1-octadec-9-enoyl-sn-glycerol 3-phosphate + Triacylglycerol (18:0/18:1(9Z)/16:0)  (cytoplasm)
   Genes: NESG_01442-t26_1-p1

53. Phospholipid: diacylglycerol acyltransferase (16:0)
   1,2-Diacyl-sn-glycerol (1,2-di-(11Z)-octadecenoyl, 18:1(11Z)/18:1(11Z)) + 1-(9Z)-octadecenoyl,2-hexadecanoyl-sn-glycerol 3-phosphate -> 1-octadec-9-enoyl-sn-glycerol 3-phosphate + Triacylglycerol (18:1(11Z)/18:1(11Z)/16:0)  (cytoplasm)
   Genes: NESG_01442-t26_1-p1

54. Phospholipid: diacylglycerol acyltransferase (16:0)
   1,2-Diacyl-sn-glycerol (1,2-di-(9Z)-octadecenoyl, 18:1(9Z)/18:1(9Z)) + 1-(9Z)-octadecenoyl,2-hexadecanoyl-sn-glycerol 3-phosphate -> 1-octadec-9-enoyl-sn-glycerol 3-phosphate + Triacylglycerol (18:1(9Z)/18:1(9Z)/16:0)  (cytoplasm)
   Genes: NESG_01442-t26_1-p1

55. Glycerol-3-phosphate: acyl-coa acyltransferase (18:1(11Z))
   Glycerol 3-phosphate + (11Z)-octadecenoyl-coa -> 1-octadec-11-enoyl-sn-glycerol 3-phosphate + CoA  (cytoplasm)
   Genes: NESG_01126-t26_1-p1

56. 1-hexadecanoyl-sn-glycerol 3-phosphate O-acyltransferase ((11Z)-C18:1) (CoA substrate)
   1-hexadecanoyl-sn-glycerol 3-phosphate + (11Z)-octadecenoyl-coa -> CoA + 1-hexadecanoyl,2-(11Z)-octadecenoyl-sn-glycerol 3-phosphate  (cytoplasm)
   Genes: NESG_00868-t26_1-p1

57. Phospholipid: diacylglycerol acyltransferase (18:1(11Z))
   1,2-Diacyl-sn-glycerol (1-hexadecanoyl,2-(9Z)-octadecenoyl, 16:0/18:1(9Z)) + 1-hexadecanoyl,2-(11Z)-octadecenoyl-sn-glycerol 3-phosphate -> 1-hexadecanoyl-sn-glycerol 3-phosphate + Triacylglycerol (16:0/18:1(9Z)/18:1(11Z))  (cytoplasm)
   Genes: NESG_01442-t26_1-p1

58. 1-hexadecanoyl-sn-glycerol 3-phosphate O-acyltransferase ((9Z)-C18:1) (CoA substrate)
   1-hexadecanoyl-sn-glycerol 3-phosphate + (9Z)-octadecenoyl-coa -> CoA + 1-hexadecanoyl,2-(9Z)-octadecenoyl-sn-glycerol 3-phosphate  (cytoplasm)
   Genes: NESG_00868-t26_1-p1

59. Phospholipid: diacylglycerol acyltransferase (18:1(9Z))
   1,2-Diacyl-sn-glycerol (1-(9Z)-octadecenoyl,2-(11Z)-octadecenoyl, 18:1(9Z)/18:1(11Z)) + 1-hexadecanoyl,2-(9Z)-octadecenoyl-sn-glycerol 3-phosphate -> 1-hexadecanoyl-sn-glycerol 3-phosphate + Triacylglycerol (18:1(9Z)/18:1(11Z)/18:1(9Z))  (cytoplasm)
   Genes: NESG_01442-t26_1-p1

60. 1-hexadecanoyl-sn-glycerol 3-phosphate O-acyltransferase ((9Z)-C18:1) (ACP substrate)
   1-hexadecanoyl-sn-glycerol 3-phosphate + Cis-octadec-9-enoyl-[acyl-carrier protein] ((9Z)-n-C18:1) -> Acyl carrier protein + 1-hexadecanoyl,2-(9Z)-octadecenoyl-sn-glycerol 3-phosphate  (cytoplasm)
   Genes: NESG_00868-t26_1-p1

61. Phospholipid: diacylglycerol acyltransferase (18:1(9Z))
   1,2-Diacyl-sn-glycerol (1-(11Z)-octadecenoyl,2-(9Z)-octadecenoyl, 18:1(11Z)/18:1(9Z)) + 1-hexadecanoyl,2-(9Z)-octadecenoyl-sn-glycerol 3-phosphate -> 1-hexadecanoyl-sn-glycerol 3-phosphate + Triacylglycerol (18:1(11Z)/18:1(9Z)/18:1(9Z))  (cytoplasm)
   Genes: NESG_01442-t26_1-p1

62. Phospholipid: diacylglycerol acyltransferase (18:1(9Z))
   1,2-Diacyl-sn-glycerol (1,2-di-(9Z)-octadecenoyl, 18:1(9Z)/18:1(9Z)) + 1-hexadecanoyl,2-(9Z)-octadecenoyl-sn-glycerol 3-phosphate -> 1-hexadecanoyl-sn-glycerol 3-phosphate + Triacylglycerol (18:1(9Z)/18:1(9Z)/18:1(9Z))  (cytoplasm)
   Genes: NESG_01442-t26_1-p1

63. Phospholipid: diacylglycerol acyltransferase (18:1(9Z))
   1,2-Diacyl-sn-glycerol (1-hexadecanoyl,2-(11Z)-octadecenoyl, 16:0/18:1(11Z)) + 1-hexadecanoyl,2-(9Z)-octadecenoyl-sn-glycerol 3-phosphate -> 1-hexadecanoyl-sn-glycerol 3-phosphate + Triacylglycerol (16:0/18:1(11Z)/18:1(9Z))  (cytoplasm)
   Genes: NESG_01442-t26_1-p1

64. Phospholipid: diacylglycerol acyltransferase (18:1(9Z))
   1,2-Diacyl-sn-glycerol (1-hexadecanoyl,2-(9Z)-octadecenoyl, 16:0/18:1(9Z)) + 1-hexadecanoyl,2-(9Z)-octadecenoyl-sn-glycerol 3-phosphate -> 1-hexadecanoyl-sn-glycerol 3-phosphate + Triacylglycerol (16:0/18:1(9Z)/18:1(9Z))  (cytoplasm)
   Genes: NESG_01442-t26_1-p1

65. Phospholipid: diacylglycerol acyltransferase (18:1(9Z))
   1,2-Diacyl-sn-glycerol (1-octadecanoyl,2-(9Z)-octadecenoyl, 18:0/18:1(9Z)) + 1-hexadecanoyl,2-(9Z)-octadecenoyl-sn-glycerol 3-phosphate -> 1-hexadecanoyl-sn-glycerol 3-phosphate + Triacylglycerol (18:0/18:1(9Z)/18:1(9Z))  (cytoplasm)
   Genes: NESG_01442-t26_1-p1

66. Phospholipid: diacylglycerol acyltransferase (18:1(9Z))
   1,2-Diacyl-sn-glycerol (1,2-di-(11Z)-octadecenoyl, 18:1(11Z)/18:1(11Z)) + 1-hexadecanoyl,2-(9Z)-octadecenoyl-sn-glycerol 3-phosphate -> 1-hexadecanoyl-sn-glycerol 3-phosphate + Triacylglycerol (18:1(11Z)/18:1(11Z)/18:1(9Z))  (cytoplasm)
   Genes: NESG_01442-t26_1-p1

67. Phospholipid: diacylglycerol acyltransferase (18:1(11Z))
   1,2-Diacyl-sn-glycerol (1-(11Z)-octadecenoyl,2-(9Z)-octadecenoyl, 18:1(11Z)/18:1(9Z)) + 1-hexadecanoyl,2-(11Z)-octadecenoyl-sn-glycerol 3-phosphate -> 1-hexadecanoyl-sn-glycerol 3-phosphate + Triacylglycerol (18:1(11Z)/18:1(9Z)/18:1(11Z))  (cytoplasm)
   Genes: NESG_01442-t26_1-p1

68. Phospholipid: diacylglycerol acyltransferase (18:1(11Z))
   1,2-Diacyl-sn-glycerol (1,2-di-(9Z)-octadecenoyl, 18:1(9Z)/18:1(9Z)) + 1-hexadecanoyl,2-(11Z)-octadecenoyl-sn-glycerol 3-phosphate -> 1-hexadecanoyl-sn-glycerol 3-phosphate + Triacylglycerol (18:1(9Z)/18:1(9Z)/18:1(11Z))  (cytoplasm)
   Genes: NESG_01442-t26_1-p1

69. Phospholipid: diacylglycerol acyltransferase (18:1(11Z))
   1,2-Diacyl-sn-glycerol (1-octadecanoyl,2-(9Z)-octadecenoyl, 18:0/18:1(9Z)) + 1-hexadecanoyl,2-(11Z)-octadecenoyl-sn-glycerol 3-phosphate -> 1-hexadecanoyl-sn-glycerol 3-phosphate + Triacylglycerol (18:0/18:1(9Z)/18:1(11Z))  (cytoplasm)
   Genes: NESG_01442-t26_1-p1

70. Phospholipid: diacylglycerol acyltransferase (18:1(11Z))
   1,2-Diacyl-sn-glycerol (1-hexadecanoyl,2-(11Z)-octadecenoyl, 16:0/18:1(11Z)) + 1-hexadecanoyl,2-(11Z)-octadecenoyl-sn-glycerol 3-phosphate -> 1-hexadecanoyl-sn-glycerol 3-phosphate + Triacylglycerol (16:0/18:1(11Z)/18:1(11Z))  (cytoplasm)
   Genes: NESG_01442-t26_1-p1

71. Phospholipid: diacylglycerol acyltransferase (18:1(11Z))
   1,2-Diacyl-sn-glycerol (1-(9Z)-octadecenoyl,2-(11Z)-octadecenoyl, 18:1(9Z)/18:1(11Z)) + 1-hexadecanoyl,2-(11Z)-octadecenoyl-sn-glycerol 3-phosphate -> 1-hexadecanoyl-sn-glycerol 3-phosphate + Triacylglycerol (18:1(9Z)/18:1(11Z)/18:1(11Z))  (cytoplasm)
   Genes: NESG_01442-t26_1-p1

72. Phospholipid: diacylglycerol acyltransferase (18:1(11Z))
   1,2-Diacyl-sn-glycerol (1,2-di-(11Z)-octadecenoyl, 18:1(11Z)/18:1(11Z)) + 1-hexadecanoyl,2-(11Z)-octadecenoyl-sn-glycerol 3-phosphate -> 1-hexadecanoyl-sn-glycerol 3-phosphate + Triacylglycerol (18:1(11Z)/18:1(11Z)/18:1(11Z))  (cytoplasm)
   Genes: NESG_01442-t26_1-p1

73. Glycerol-3-phosphate: acyl-coa acyltransferase (16:0), EC 2.3.1.15
   Glycerol 3-phosphate + Palmitoyl-CoA (n-C16:0CoA) -> 1-hexadecanoyl-sn-glycerol 3-phosphate + CoA  (cytoplasm)
   Genes: NESG_01126-t26_1-p1

74. Phosphatidylcholine diacylglycerol acyltransferase
   1 2 Diacylglycerol yeast specific + Phosphatidylcholine yeast specific -> 1 Acyl sn glycerol 3 phosphocholine yeast specific + Triglyceride yeast specific  (cytoplasm)
   Genes: NESG_01442-t26_1-p1

75. Long-chain acyl-CoA synthetase (18:1(9Z))
   ATP + CoA + Octadecenoate (18:1(9Z)) -> AMP + (9Z)-octadecenoyl-coa + Diphosphate  (cytoplasm)
   Genes: NESG_01649-t26_1-p1

76. Glycerol-3-phosphate: acyl-coa acyltransferase (18:1(9Z))
   Glycerol 3-phosphate + (9Z)-octadecenoyl-coa -> 1-octadec-9-enoyl-sn-glycerol 3-phosphate + CoA  (cytoplasm)
   Genes: NESG_01126-t26_1-p1

77. 1-octadecanoyl-sn-glycerol 3-phosphate O-acyltransferase ((9Z)-C18:1) (CoA substrate)
   1-octadecanoyl-sn-glycerol 3-phosphate + (9Z)-octadecenoyl-coa -> CoA + 1-octadecanoyl,2-(9Z)-octadecenoyl-sn-glycerol 3-phosphate  (cytoplasm)
   Genes: NESG_00868-t26_1-p1

78. Phospholipid: diacylglycerol acyltransferase (18:1(9Z))
   1,2-Diacyl-sn-glycerol (1-hexadecanoyl,2-(11Z)-octadecenoyl, 16:0/18:1(11Z)) + 1-octadecanoyl,2-(9Z)-octadecenoyl-sn-glycerol 3-phosphate -> 1-octadecanoyl-sn-glycerol 3-phosphate + Triacylglycerol (16:0/18:1(11Z)/18:1(9Z))  (cytoplasm)
   Genes: NESG_01442-t26_1-p1

79. 1-octadecanoyl-sn-glycerol 3-phosphate O-acyltransferase ((9Z)-C18:1) (ACP substrate)
   1-octadecanoyl-sn-glycerol 3-phosphate + Cis-octadec-9-enoyl-[acyl-carrier protein] ((9Z)-n-C18:1) -> Acyl carrier protein + 1-octadecanoyl,2-(9Z)-octadecenoyl-sn-glycerol 3-phosphate  (cytoplasm)
   Genes: NESG_00868-t26_1-p1

80. Phospholipid: diacylglycerol acyltransferase (18:1(9Z))
   1,2-Diacyl-sn-glycerol (1-(9Z)-octadecenoyl,2-(11Z)-octadecenoyl, 18:1(9Z)/18:1(11Z)) + 1-octadecanoyl,2-(9Z)-octadecenoyl-sn-glycerol 3-phosphate -> 1-octadecanoyl-sn-glycerol 3-phosphate + Triacylglycerol (18:1(9Z)/18:1(11Z)/18:1(9Z))  (cytoplasm)
   Genes: NESG_01442-t26_1-p1

81. Phospholipid: diacylglycerol acyltransferase (18:1(9Z))
   1,2-Diacyl-sn-glycerol (1,2-di-(9Z)-octadecenoyl, 18:1(9Z)/18:1(9Z)) + 1-octadecanoyl,2-(9Z)-octadecenoyl-sn-glycerol 3-phosphate -> 1-octadecanoyl-sn-glycerol 3-phosphate + Triacylglycerol (18:1(9Z)/18:1(9Z)/18:1(9Z))  (cytoplasm)
   Genes: NESG_01442-t26_1-p1

82. Phospholipid: diacylglycerol acyltransferase (18:1(9Z))
   1,2-Diacyl-sn-glycerol (1-octadecanoyl,2-(9Z)-octadecenoyl, 18:0/18:1(9Z)) + 1-octadecanoyl,2-(9Z)-octadecenoyl-sn-glycerol 3-phosphate -> 1-octadecanoyl-sn-glycerol 3-phosphate + Triacylglycerol (18:0/18:1(9Z)/18:1(9Z))  (cytoplasm)
   Genes: NESG_01442-t26_1-p1

83. Phospholipid: diacylglycerol acyltransferase (18:1(9Z))
   1,2-Diacyl-sn-glycerol (1-hexadecanoyl,2-(9Z)-octadecenoyl, 16:0/18:1(9Z)) + 1-octadecanoyl,2-(9Z)-octadecenoyl-sn-glycerol 3-phosphate -> 1-octadecanoyl-sn-glycerol 3-phosphate + Triacylglycerol (16:0/18:1(9Z)/18:1(9Z))  (cytoplasm)
   Genes: NESG_01442-t26_1-p1

84. Phospholipid: diacylglycerol acyltransferase (18:1(9Z))
   1,2-Diacyl-sn-glycerol (1,2-di-(11Z)-octadecenoyl, 18:1(11Z)/18:1(11Z)) + 1-octadecanoyl,2-(9Z)-octadecenoyl-sn-glycerol 3-phosphate -> 1-octadecanoyl-sn-glycerol 3-phosphate + Triacylglycerol (18:1(11Z)/18:1(11Z)/18:1(9Z))  (cytoplasm)
   Genes: NESG_01442-t26_1-p1

85. Phospholipid: diacylglycerol acyltransferase (18:1(9Z))
   1,2-Diacyl-sn-glycerol (1-(11Z)-octadecenoyl,2-(9Z)-octadecenoyl, 18:1(11Z)/18:1(9Z)) + 1-octadecanoyl,2-(9Z)-octadecenoyl-sn-glycerol 3-phosphate -> 1-octadecanoyl-sn-glycerol 3-phosphate + Triacylglycerol (18:1(11Z)/18:1(9Z)/18:1(9Z))  (cytoplasm)
   Genes: NESG_01442-t26_1-p1

86. Long-chain acyl-CoA synthetase (18:0)
   ATP + CoA + Octadecanoate (n-C18:0) -> AMP + Octadecanoyl-coa + Diphosphate  (cytoplasm)
   Genes: NESG_01649-t26_1-p1

87. Glycerol-3-phosphate: acyl-coa acyltransferase (18:0)
   Glycerol 3-phosphate + Octadecanoyl-coa -> 1-octadecanoyl-sn-glycerol 3-phosphate + CoA  (cytoplasm)
   Genes: NESG_01126-t26_1-p1

Genes: NESG_00071-t26_1-p1, NESG_00868-t26_1-p1, NESG_01649-t26_1-p1, NESG_01126-t26_1-p1, NESG_01442-t26_1-p1